# Microbial metabolism in diverse environments - Corynebacterium pelargi
KEGG pathway cpeg01120
Organism: Corynebacterium pelargi (Prokaryotes > Bacteria > Actinomycetota > Corynebacterium)
The steps and any description are KEGG's general ones. This genome's genes are matched to them by orthology.
Class: Pathway map

## Pentose phosphate pathway (Pentose phosphate cycle) (module M00004, complete in this genome)
Step 1: beta-D-Glucose 6-phosphate <=> D-Glucono-1,5-lactone 6-phosphate. beta-D-Glucose 6-phosphate + NADP+ <=> D-Glucono-1,5-lactone 6-phosphate + NADPH + H+ (R02736, EC 1.1.1.363, 1.1.1.49). Catalysed by glucose-6-phosphate 1-dehydrogenase: zwf (CPELA_05290). Alternatively: beta-D-Glucose 6-phosphate + NAD+ <=> D-Glucono-1,5-lactone 6-phosphate + NADH + H+ (R10907, EC 1.1.1.363). Catalysed by glucose-6-phosphate 1-dehydrogenase: zwf.
Step 2: D-Glucono-1,5-lactone 6-phosphate <=> 6-Phospho-D-gluconate. D-Glucono-1,5-lactone 6-phosphate + H2O <=> 6-Phospho-D-gluconate (R02035, EC 3.1.1.31). Catalysed by 6-phosphogluconolactonase: pgl (CPELA_05280).
Step 3: 6-Phospho-D-gluconate <=> D-Ribulose 5-phosphate. 6-Phospho-D-gluconate + NADP+ <=> D-Ribulose 5-phosphate + CO2 + NADPH + H+ (R01528, EC 1.1.1.44). Catalysed by 6-phosphogluconate dehydrogenase: gndA (CPELA_05725). Alternatively: 6-Phospho-D-gluconate + NAD+ <=> D-Ribulose 5-phosphate + CO2 + NADH + H+ (R10221, EC 1.1.1.343). Catalysed by 6-phosphogluconate dehydrogenase: gndA.
Step 4: D-Ribulose 5-phosphate <=> D-Xylulose 5-phosphate (R01529, EC 5.1.3.1). Catalysed by ribulose-phosphate 3-epimerase: rpe (CPELA_05205).
Step 5: From the product of step 3: D-Ribulose 5-phosphate <=> D-Ribose 5-phosphate. D-Ribose 5-phosphate <=> D-Ribulose 5-phosphate (R01056, EC 5.3.1.6). Catalysed by ribose 5-phosphate isomerase B: rpiB (CPELA_02680).
Step 6: D-Ribose 5-phosphate + D-Xylulose 5-phosphate <=> Sedoheptulose 7-phosphate + D-Glyceraldehyde 3-phosphate. Sedoheptulose 7-phosphate + D-Glyceraldehyde 3-phosphate <=> D-Ribose 5-phosphate + D-Xylulose 5-phosphate (R01641, EC 2.2.1.1). Catalysed by transketolase: tkt (CPELA_05300).
Step 7: Sedoheptulose 7-phosphate + D-Glyceraldehyde 3-phosphate <=> D-Erythrose 4-phosphate + D-Fructose 6-phosphate (R08575, EC 2.2.1.2). Catalysed by transaldolase: tal (CPELA_05295).
Step 8: D-Erythrose 4-phosphate + D-Xylulose 5-phosphate <=> D-Fructose 6-phosphate + D-Glyceraldehyde 3-phosphate. D-Fructose 6-phosphate + D-Glyceraldehyde 3-phosphate <=> D-Erythrose 4-phosphate + D-Xylulose 5-phosphate (R01067, EC 2.2.1.1). Catalysed by transketolase: tkt.
Step 9: D-Fructose 6-phosphate <=> alpha-D-Glucose 6-phosphate. alpha-D-Glucose 6-phosphate <=> D-Fructose 6-phosphate (R13199, EC 5.3.1.9). Catalysed by glucose-6-phosphate isomerase: pgi (CPELA_07695).
Step 10: alpha-D-Glucose 6-phosphate <=> beta-D-Glucose 6-phosphate (R02739, EC 5.1.3.15, 5.3.1.9). Catalysed by glucose-6-phosphate 1-epimerase: yeaD (CPELA_09985); glucose-6-phosphate isomerase: pgi.

## Phosphate acetyltransferase-acetate kinase pathway, acetyl-CoA => acetate (module M00579, complete in this genome)
Step 1: Acetyl-CoA <=> Acetyl phosphate. Acetyl-CoA + Orthophosphate <=> CoA + Acetyl phosphate (R00230, EC 2.3.1.8). Catalysed by phosphate acetyltransferase: pta (CPELA_01455).
Step 2: Acetyl phosphate <=> Acetate. ATP + Acetate <=> ADP + Acetyl phosphate (R00315, EC 2.7.2.1). Catalysed by acetate kinase: ackA (CPELA_01460).

## Reductive pentose phosphate cycle (Calvin cycle) (module M00165, partly present)
Step 1: CO2 + D-Ribulose 1,5-bisphosphate <=> 3-Phospho-D-glycerate. Reaction R00024. No gene is listed for this step.
Step 2: 3-Phospho-D-glycerate <=> 3-Phospho-D-glyceroyl phosphate. ATP + 3-Phospho-D-glycerate <=> ADP + 3-Phospho-D-glyceroyl phosphate (R01512, EC 2.7.2.3). Catalysed by phosphoglycerate kinase: pgk (CPELA_05265).
Step 3: 3-Phospho-D-glyceroyl phosphate <=> D-Glyceraldehyde 3-phosphate. D-Glyceraldehyde 3-phosphate + Orthophosphate + NAD+ <=> 3-Phospho-D-glyceroyl phosphate + NADH + H+ (R01061, EC 1.2.1.12). Catalysed by glyceraldehyde 3-phosphate dehydrogenase (phosphorylating): gap1 (CPELA_05260), gap2 (CPELA_07405).
Step 4: D-Glyceraldehyde 3-phosphate <=> Glycerone phosphate (R01015, EC 5.3.1.1). Catalysed by triosephosphate isomerase (TIM): tpiA (CPELA_05270).
Step 5: D-Glyceraldehyde 3-phosphate + Glycerone phosphate <=> D-Fructose 1,6-bisphosphate. D-Fructose 1,6-bisphosphate <=> Glycerone phosphate + D-Glyceraldehyde 3-phosphate (R01068, EC 4.1.2.13). Catalysed by fructose-bisphosphate aldolase, class II: fba (CPELA_01360).
Step 6: D-Fructose 1,6-bisphosphate <=> D-Fructose 6-phosphate. D-Fructose 1,6-bisphosphate + H2O <=> D-Fructose 6-phosphate + Orthophosphate (R00762, EC 3.1.3.11). Catalysed by fructose-1,6-bisphosphatase II: glpX (CPELA_07165).
Step 7: D-Fructose 6-phosphate + D-Glyceraldehyde 3-phosphate <=> D-Erythrose 4-phosphate + D-Xylulose 5-phosphate. Reaction R01067 (tkt), as in step 8 of module M00004.
Step 8: D-Erythrose 4-phosphate + Glycerone phosphate <=> Sedoheptulose 1,7-bisphosphate. Sedoheptulose 1,7-bisphosphate <=> Glycerone phosphate + D-Erythrose 4-phosphate (R01829, EC 4.1.2.13). Catalysed by fructose-bisphosphate aldolase, class II: fba.
Step 9: From the product of step 7: D-Erythrose 4-phosphate + D-Fructose 6-phosphate <=> Sedoheptulose 7-phosphate + D-Glyceraldehyde 3-phosphate. Reaction R08575 (tal), as in step 7 of module M00004.
Step 10: From the product of step 8: Sedoheptulose 1,7-bisphosphate <=> Sedoheptulose 7-phosphate. Reaction R01845. No gene is listed for this step.
Step 11: Sedoheptulose 7-phosphate + D-Glyceraldehyde 3-phosphate <=> D-Ribose 5-phosphate + D-Xylulose 5-phosphate. Reaction R01641 (tkt), as in step 6 of module M00004.
Step 12: D-Ribose 5-phosphate <=> D-Ribulose 5-phosphate. Reaction R01056 (rpiB), as in step 5 of module M00004.
Step 13: From the product of step 11: D-Xylulose 5-phosphate <=> D-Ribulose 5-phosphate. Reaction R01529 (rpe), as in step 4 of module M00004.
Step 14: D-Ribulose 5-phosphate <=> D-Ribulose 1,5-bisphosphate. Reaction R01523. No gene is listed for this step.

## Methylcitrate cycle (module M00982, partly present)
Step 1: Oxaloacetate + Propanoyl-CoA <=> 2-Methylcitrate. Reaction R00931. No gene is listed for this step.
Step 2: 2-Methylcitrate <=> 2-Methyl-trans-aconitate. Reaction R11263. No gene is listed for this step.
Step 3: 2-Methyl-trans-aconitate <=> (Z)-But-2-ene-1,2,3-tricarboxylate. Reaction R11264. No gene is listed for this step.
Step 4: (Z)-But-2-ene-1,2,3-tricarboxylate <=> (2S,3R)-3-Hydroxybutane-1,2,3-tricarboxylate. (2S,3R)-3-Hydroxybutane-1,2,3-tricarboxylate <=> (Z)-But-2-ene-1,2,3-tricarboxylate + H2O (R04425, EC 4.2.1.99). Catalysed by aconitate hydratase A / 2-methylisocitrate dehydratase: acn (CPELA_05410).
Step 5: (2S,3R)-3-Hydroxybutane-1,2,3-tricarboxylate <=> Succinate. Reaction R00409. No gene is listed for this step.
Step 6: Succinate <=> Fumarate. Quinone + Succinate <=> Hydroquinone + Fumarate (R02164, EC 1.3.5.1). Catalysed by succinate dehydrogenase flavoprotein subunit: frdA (CPELA_10040); succinate dehydrogenase iron-sulfur subunit: frdB (CPELA_10035); succinate dehydrogenase cytochrome b subunit: CPELA_10045.
Step 7: Fumarate <=> (S)-Malate. (S)-Malate <=> Fumarate + H2O (R01082, EC 4.2.1.2). Catalysed by fumarate hydratase, class II: fumC (CPELA_07170).
Step 8: (S)-Malate <=> Oxaloacetate. (S)-Malate + NAD+ <=> Oxaloacetate + NADH + H+ (R00342, EC 1.1.1.37). Catalysed by malate dehydrogenase: mdh (CPELA_02755). Alternatively: (S)-Malate + Quinone <=> Oxaloacetate + Hydroquinone (R00361, EC 1.1.5.4). Catalysed by malate dehydrogenase (quinone): mqo (CPELA_04310).

## Denitrification, nitrate => nitrogen (module M00529, partly present)
Step 1: Nitrate <=> Nitrite. Nitrite + Acceptor + H2O <=> Nitrate + Reduced acceptor (R00798, EC 1.7.99.-). Catalysed by nitrate reductase / nitrite oxidoreductase, alpha subunit: narG (CPELA_06675); nitrate reductase / nitrite oxidoreductase, beta subunit: narY (CPELA_06680); nitrate reductase gamma subunit: narX2 (CPELA_06690).
Step 2: Nitrite <=> Nitric oxide. Nitric oxide + H2O + Ferricytochrome c <=> Nitrite + Ferrocytochrome c + H+ (R00783, EC 1.7.2.1). Catalysed by nitrite reductase (NO-forming): aniA (CPELA_00730). Alternatively: Nitric oxide + H2O + Oxidized azurin <=> Nitrite + Reduced azurin + H+ (R00785, EC 1.7.2.1). Catalysed by nitrite reductase (NO-forming): aniA.
Step 3: Nitric oxide <=> Nitrous oxide. 2 Nitric oxide + 2 Ferrocytochrome c + 2 H+ <=> Nitrous oxide + 2 Ferricytochrome c + H2O (R00294, EC 1.7.2.5). Catalysed by nitric oxide reductase subunit B: norB (CPELA_10500).
Step 4: Nitrous oxide <=> Nitrogen. Reaction R02804. No gene is listed for this step.

## Assimilatory sulfate reduction, sulfate => H2S (module M00176, partly present)
Step 1: Sulfate <=> Adenylyl sulfate. ATP + Sulfate <=> Diphosphate + Adenylyl sulfate (R00529, EC 2.7.7.4). Catalysed by sulfate adenylyltransferase subunit 1: cysNC (CPELA_01210); sulfate adenylyltransferase subunit 2: cysD (CPELA_01205).
Step 2: Adenylyl sulfate <=> 3'-Phosphoadenylyl sulfate. Reaction R00509. No gene is listed for this step.
Step 3: 3'-Phosphoadenylyl sulfate <=> Sulfite. Thioredoxin + 3'-Phosphoadenylyl sulfate <=> Thioredoxin disulfide + Sulfite + Adenosine 3',5'-bisphosphate (R02021, EC 1.8.4.8). Catalysed by phosphoadenosine phosphosulfate reductase: cysH (CPELA_01200).
Step 4: Sulfite <=> Hydrogen sulfide. Hydrogen sulfide + 6 Oxidized ferredoxin + 3 H2O <=> Sulfite + 6 Reduced ferredoxin + 6 H+ (R00859, EC 1.8.7.1). Catalysed by sulfite reductase (ferredoxin): sir (CPELA_01190).

## Homoprotocatechuate degradation, homoprotocatechuate => 2-oxohept-3-enedioate (module M00533, partly present)
Step 1: 3,4-Dihydroxyphenylacetate <=> 2-Hydroxy-5-carboxymethylmuconate semialdehyde. Reaction R03303. No gene is listed for this step.
Step 2: 2-Hydroxy-5-carboxymethylmuconate semialdehyde <=> 5-Carboxymethyl-2-hydroxymuconate. 2-Hydroxy-5-carboxymethylmuconate semialdehyde + NAD+ + H2O <=> 5-Carboxymethyl-2-hydroxymuconate + NADH + H+ (R04418, EC 1.2.1.60). Catalysed by 5-carboxymethyl-2-hydroxymuconic-semialdehyde dehydrogenase: xylG (CPELA_08005).
Step 3: 5-Carboxymethyl-2-hydroxymuconate <=> 5-Carboxy-2-oxohept-3-enedioate. Reaction R04379. No gene is listed for this step.
Step 4: 5-Carboxy-2-oxohept-3-enedioate <=> 2-Hydroxyhepta-2,4-dienedioate. 5-Carboxy-2-oxohept-3-enedioate <=> 2-Hydroxyhepta-2,4-dienedioate + CO2 (R04380, EC 4.1.1.68). Catalysed by 5-oxopent-3-ene-1,2,5-tricarboxylate decarboxylase / 2-hydroxyhepta-2,4-diene-1,7-dioate isomerase: hpcE (CPELA_07995).
Step 5: 2-Hydroxyhepta-2,4-dienedioate <=> 2-Oxohept-3-enedioate. 2-Oxohept-3-enedioate <=> 2-Hydroxyhepta-2,4-dienedioate (R04134, EC 5.3.3.-). Catalysed by 5-oxopent-3-ene-1,2,5-tricarboxylate decarboxylase / 2-hydroxyhepta-2,4-diene-1,7-dioate isomerase: hpcE.

## Further reactions
- Acetyl-CoA <=> Malonyl-CoA. ATP + Acetyl-CoA + HCO3- <=> ADP + Orthophosphate + Malonyl-CoA (R00742, EC 6.4.1.2). Catalysed by acetyl-CoA carboxylase, biotin carboxylase subunit: accC1 (CPELA_03425); acetyl-CoA carboxylase biotin carboxyl carrier protein: accB (CPELA_03420); acetyl-CoA/propionyl-CoA/long-chain acyl-CoA carboxylase, biotin carboxylase, biotin carboxyl carrier protein: accC2 (CPELA_08545).
- Propanoyl-CoA <=> (S)-Methylmalonyl-CoA. ATP + Propanoyl-CoA + HCO3- <=> ADP + Orthophosphate + (S)-Methylmalonyl-CoA (R01859, EC 6.4.1.3). Catalysed by acetyl-CoA/propionyl-CoA/long-chain acyl-CoA carboxylase, biotin carboxylase, biotin carboxyl carrier protein: accC2; propionyl-CoA/long-chain acyl-CoA carboxylase carboxyl transferase subunit: accD3 (CPELA_08480), accD4 (CPELA_08495); acyl-CoA carboxylase epsilon subunit: CPELA_08500.
- (S)-Methylmalonyl-CoA <=> (R)-Methylmalonyl-CoA. (R)-Methylmalonyl-CoA <=> (S)-Methylmalonyl-CoA (R02765, EC 5.1.99.1). Catalysed by methylmalonyl-CoA/ethylmalonyl-CoA epimerase: CPELA_06535.
- (R)-Methylmalonyl-CoA <=> Succinyl-CoA (R00833, EC 5.4.99.2). Catalysed by methylmalonyl-CoA mutase: mutA (CPELA_05460), mutB (CPELA_05465).
- Acetoacetyl-CoA <=> Acetyl-CoA. 2 Acetyl-CoA <=> CoA + Acetoacetyl-CoA (R00238, EC 2.3.1.9). Catalysed by acetyl-CoA C-acetyltransferase: pcaF (CPELA_03390).
- Pyruvate <=> Oxaloacetate. ATP + Pyruvate + HCO3- <=> ADP + Orthophosphate + Oxaloacetate (R00344, EC 6.4.1.1). Catalysed by pyruvate carboxylase: cfiB (CPELA_08560).
- 2-Oxoglutarate <=> Isocitrate. Isocitrate + NADP+ <=> 2-Oxoglutarate + CO2 + NADPH + H+ (R00267, EC 1.1.1.42). Catalysed by isocitrate dehydrogenase: icd (CPELA_08705).
- Isocitrate <=> cis-Aconitate. Isocitrate <=> cis-Aconitate + H2O (R01900, EC 4.2.1.3). Catalysed by aconitate hydratase A / 2-methylisocitrate dehydratase: acn.
- cis-Aconitate <=> Citrate. Citrate <=> cis-Aconitate + H2O (R01325, EC 4.2.1.3). Catalysed by aconitate hydratase A / 2-methylisocitrate dehydratase: acn.
- (2S)-Ethylmalonyl-CoA <=> (2R)-Ethylmalonyl-CoA (R09979, EC 5.1.99.1). Catalysed by methylmalonyl-CoA/ethylmalonyl-CoA epimerase: CPELA_06535.
- Oxaloacetate + Acetyl-CoA <=> Citrate. Citrate + CoA <=> Acetyl-CoA + H2O + Oxaloacetate (R00351, EC 2.3.3.1). Catalysed by citrate synthase: gltA2 (CPELA_07840).
- Isocitrate <=> Oxalosuccinate. Isocitrate + NADP+ <=> Oxalosuccinate + NADPH + H+ (R01899, EC 1.1.1.42). Catalysed by isocitrate dehydrogenase: icd.
- Oxalosuccinate <=> 2-Oxoglutarate. Oxalosuccinate <=> 2-Oxoglutarate + CO2 (R00268, EC 1.1.1.42). Catalysed by isocitrate dehydrogenase: icd.
- 2-Oxoglutarate <=> L-Glutamate. L-Glutamate + NADP+ + H2O <=> 2-Oxoglutarate + Ammonia + NADPH + H+ (R00248, EC 1.4.1.13, 1.4.1.4). Catalysed by glutamate dehydrogenase (NADP+): gdhA (CPELA_04065); glutamate synthase (NADPH) large chain: gltB2 (CPELA_03520); glutamate synthase (NADPH) small chain: gltB1 (CPELA_03515).
- 5-Aminopentanoate <=> 5-Oxopentanoate. 5-Aminopentanoate + 2-Oxoglutarate <=> 5-Oxopentanoate + L-Glutamate (R02274, EC 2.6.1.48). Catalysed by 4-aminobutyrate aminotransferase / (S)-3-amino-2-methylpropionate transaminase / 5-aminovalerate transaminase: puuE (CPELA_02985).
- 5-Oxopentanoate <=> Glutarate. 5-Oxopentanoate + NAD+ + H2O <=> Glutarate + NADH + H+ (R02401, EC 1.2.1.20). Catalysed by succinate-semialdehyde dehydrogenase / glutarate-semialdehyde dehydrogenase: gabD1 (CPELA_03445), gabD2 (CPELA_03475), gabD3 (CPELA_03485), gabD4 (CPELA_07690).
- Glycine <=> L-Serine. 5,10-Methylenetetrahydrofolate + Glycine + H2O <=> Tetrahydrofolate + L-Serine (R00945, EC 2.1.2.1). Catalysed by glycine hydroxymethyltransferase: glyA1 (CPELA_07220).
- D-Glycerate <=> 2-Phospho-D-glycerate. D-Glycerate + ATP <=> 2-Phospho-D-glycerate + ADP (R08572, EC 2.7.1.165). Catalysed by glycerate 2-kinase: garK (CPELA_04060).
- 2-Phospho-D-glycerate <=> Phosphoenolpyruvate. 2-Phospho-D-glycerate <=> Phosphoenolpyruvate + H2O (R00658, EC 4.2.1.11). Catalysed by enolase 1/2/3: eno (CPELA_07305).
- (3S)-3-Hydroxyadipyl-CoA <=> 3-Oxoadipyl-CoA. (3S)-3-Hydroxyadipyl-CoA + NAD+ <=> 3-Oxoadipyl-CoA + NADH + H+ (R06941, EC 1.1.1.157). Catalysed by 3-hydroxybutyryl-CoA dehydrogenase: mmgB (CPELA_04430).
- Formate + Tetrahydrofolate <=> 10-Formyltetrahydrofolate. Tetrahydrofolate + Formate + ATP <=> ADP + Orthophosphate + 10-Formyltetrahydrofolate (R00943, EC 6.3.4.3). Catalysed by formate--tetrahydrofolate ligase: fhs (CPELA_05550).
- 10-Formyltetrahydrofolate <=> 5,10-Methenyltetrahydrofolate. 5,10-Methenyltetrahydrofolate + H2O <=> 10-Formyltetrahydrofolate + H+ (R01655, EC 3.5.4.9). Catalysed by methylenetetrahydrofolate dehydrogenase (NADP+) / methenyltetrahydrofolate cyclohydrolase: folD (CPELA_08735).
- 5,10-Methenyltetrahydrofolate <=> 5,10-Methylenetetrahydrofolate. 5,10-Methylenetetrahydrofolate + NADP+ <=> 5,10-Methenyltetrahydrofolate + NADPH (R01220, EC 1.5.1.5). Catalysed by methylenetetrahydrofolate dehydrogenase (NADP+) / methenyltetrahydrofolate cyclohydrolase: folD.
- 5,10-Methylenetetrahydrofolate <=> 5-Methyltetrahydrofolate. 5-Methyltetrahydrofolate + NAD+ <=> 5,10-Methylenetetrahydrofolate + NADH + H+ (R07168, EC 1.5.1.54). Catalysed by methylenetetrahydrofolate reductase (NADH): metF (CPELA_03740).
- (2R)-3-Sulfolactate <=> 3-Sulfopyruvate. (2R)-3-Sulfolactate + NAD+ <=> 3-Sulfopyruvate + NADH + H+ (R07136, EC 1.1.1.37). Catalysed by malate dehydrogenase: mdh.
- L-Aspartate <=> 4-Phospho-L-aspartate. ATP + L-Aspartate <=> ADP + 4-Phospho-L-aspartate (R00480, EC 2.7.2.4). Catalysed by aspartate kinase: lysC (CPELA_10405).
- 4-Phospho-L-aspartate <=> L-Aspartate 4-semialdehyde. L-Aspartate 4-semialdehyde + Orthophosphate + NADP+ <=> 4-Phospho-L-aspartate + NADPH + H+ (R02291, EC 1.2.1.11). Catalysed by aspartate-semialdehyde dehydrogenase: asd (CPELA_10400).
- Ascorbate <=> L-Ascorbate 6-phosphate. Protein N(pi)-phospho-L-histidine + Ascorbate <=> Protein histidine + L-Ascorbate 6-phosphate (R07671, EC 2.7.1.194). Catalysed by ascorbate PTS system EIIA or EIIAB component: ulaC (CPELA_04365); ascorbate PTS system EIIC component: ulaA (CPELA_04370).
- D-Fructose 6-phosphate <=> D-Fructose 1,6-bisphosphate. ATP + D-Fructose 6-phosphate <=> ADP + D-Fructose 1,6-bisphosphate (R00756, EC 2.7.1.11). Catalysed by ATP-dependent phosphofructokinase / diphosphate-dependent phosphofructokinase: pfkA (CPELA_06410).
- 2-Oxo-2,3-dihydrofuran-5-acetate <=> 3-Oxoadipate. 2-Oxo-2,3-dihydrofuran-5-acetate + H2O <=> 3-Oxoadipate (R02991, EC 3.1.1.24). Catalysed by 3-oxoadipate enol-lactonase: catD (CPELA_01720).
- Nitrate <=> Nitrite. Nitrate + Hydroquinone <=> Nitrite + Quinone + H2O (R09497, EC 1.7.5.1). Catalysed by nitrate reductase / nitrite oxidoreductase, alpha subunit: narG; nitrate reductase / nitrite oxidoreductase, beta subunit: narY; nitrate reductase gamma subunit: narX2.
- Succinate <=> Succinyl-CoA. Succinyl-CoA + Acetate <=> Acetyl-CoA + Succinate (R10343, EC 2.8.3.18). Catalysed by succinyl-CoA:acetate CoA-transferase: cat1 (CPELA_02200).
- Pyruvate <=> Phosphoenolpyruvate. ATP + Pyruvate <=> ADP + Phosphoenolpyruvate (R00200, EC 2.7.1.40). Catalysed by pyruvate kinase: pyk (CPELA_04035).
- Pyruvate <=> Acetyl-CoA. Pyruvate + CoA + NAD+ <=> Acetyl-CoA + CO2 + NADH + H+ (R00209, EC 1.2.1.104). Catalysed by pyruvate dehydrogenase E1 component: aceE (CPELA_03265); dihydrolipoyl dehydrogenase: lpd (CPELA_10060); pyruvate dehydrogenase E2 component (dihydrolipoyllysine-residue acetyltransferase): aceF (CPELA_03595).
- Pyruvate + Succinate semialdehyde <=> 2,4-Dihydroxyhept-2-enedioate. Succinate semialdehyde + Pyruvate <=> 2,4-Dihydroxyhept-2-enedioate (R01647, EC 4.1.2.52). Catalysed by 4-hydroxy-2-oxoheptanedioate aldolase: hpcH (CPELA_08020).
- Succinate semialdehyde <=> Succinate. Succinate semialdehyde + NAD+ + H2O <=> Succinate + NADH + H+ (R00713, EC 1.2.1.16). Catalysed by succinate-semialdehyde dehydrogenase / glutarate-semialdehyde dehydrogenase: gabD1, gabD2, gabD3, gabD4.
- Succinate semialdehyde <=> Succinate. Succinate semialdehyde + NADP+ + H2O <=> Succinate + NADPH + H+ (R00714, EC 1.2.1.16, 1.2.1.79). Catalysed by succinate-semialdehyde dehydrogenase / glutarate-semialdehyde dehydrogenase: gabD1, gabD2, gabD3, gabD4.
- (S)-3-Hydroxybutanoyl-CoA <=> Acetoacetyl-CoA. (S)-3-Hydroxybutanoyl-CoA + NADP+ <=> Acetoacetyl-CoA + NADPH + H+ (R01976, EC 1.1.1.157). Catalysed by 3-hydroxybutyryl-CoA dehydrogenase: mmgB.
- Oxaloacetate <=> Phosphoenolpyruvate. GTP + Oxaloacetate <=> GDP + Phosphoenolpyruvate + CO2 (R00431, EC 4.1.1.32). Catalysed by phosphoenolpyruvate carboxykinase (GTP): pckG (CPELA_01030).
- Oxaloacetate <=> Phosphoenolpyruvate. ITP + Oxaloacetate <=> IDP + Phosphoenolpyruvate + CO2 (R00726, EC 4.1.1.32). Catalysed by phosphoenolpyruvate carboxykinase (GTP): pckG.
- L-Glutamate <=> L-Glutamine. 2 L-Glutamate + NADP+ <=> L-Glutamine + 2-Oxoglutarate + NADPH + H+ (R00114, EC 1.4.1.13). Catalysed by glutamate synthase (NADPH) large chain: gltB2; glutamate synthase (NADPH) small chain: gltB1.
- 2-Oxoglutarate <=> Succinyl-CoA. 2-Oxoglutarate + CoA + NAD+ <=> Succinyl-CoA + CO2 + NADH + H+ (R08549, EC 1.2.1.105). Catalysed by dihydrolipoyl dehydrogenase: lpd; multifunctional 2-oxoglutarate metabolism enzyme: odhA (CPELA_06890).
- 4-Aminobutanoate <=> Succinate semialdehyde. 4-Aminobutanoate + 2-Oxoglutarate <=> Succinate semialdehyde + L-Glutamate (R01648, EC 2.6.1.19). Catalysed by 4-aminobutyrate aminotransferase / (S)-3-amino-2-methylpropionate transaminase / 5-aminovalerate transaminase: puuE.
- L-Glutamate <=> L-Glutamyl-tRNA(Glu). tRNA(Glu) + L-Glutamate + ATP <=> L-Glutamyl-tRNA(Glu) + Diphosphate + AMP (R05578, EC 6.1.1.17). Catalysed by glutamyl-tRNA synthetase: gltX1 (CPELA_06285), gltX2 (CPELA_10510).
- L-Glutamyl-tRNA(Glu) <=> (S)-4-Amino-5-oxopentanoate. L-Glutamyl-tRNA(Glu) + NADPH + H+ <=> (S)-4-Amino-5-oxopentanoate + tRNA(Glu) + NADP+ (R04109, EC 1.2.1.70). Catalysed by glutamyl-tRNA reductase: hemA (CPELA_09905).
- (S)-4-Amino-5-oxopentanoate <=> 5-Aminolevulinate. 5-Aminolevulinate <=> (S)-4-Amino-5-oxopentanoate (R02272, EC 5.4.3.8). Catalysed by glutamate-1-semialdehyde 2,1-aminomutase: hemL (CPELA_09860).
- 5-Aminolevulinate <=> Porphobilinogen. 2 5-Aminolevulinate <=> Porphobilinogen + 2 H2O (R00036, EC 4.2.1.24). Catalysed by porphobilinogen synthase: hemB (CPELA_09890).
- Porphobilinogen <=> Hydroxymethylbilane. 4 Porphobilinogen + H2O <=> Hydroxymethylbilane + 4 Ammonia (R00084, EC 2.5.1.61). Catalysed by hydroxymethylbilane synthase: hemC (CPELA_09900).
- Hydroxymethylbilane <=> Uroporphyrinogen III. Hydroxymethylbilane <=> Uroporphyrinogen III + H2O (R03165, EC 4.2.1.75). Catalysed by uroporphyrinogen III methyltransferase / synthase: cysG (CPELA_09895).
- Uroporphyrinogen III <=> Precorrin 2. 2 S-Adenosyl-L-methionine + Uroporphyrinogen III <=> 2 S-Adenosyl-L-homocysteine + Precorrin 2 (R03194, EC 2.1.1.107). Catalysed by uroporphyrin-III C-methyltransferase: sumT (CPELA_04345); uroporphyrinogen III methyltransferase / synthase: cysG.
- 3-Phospho-D-glycerate <=> 3-Phosphonooxypyruvate. 3-Phospho-D-glycerate + NAD+ <=> 3-Phosphonooxypyruvate + NADH + H+ (R01513, EC 1.1.1.95). Catalysed by D-3-phosphoglycerate dehydrogenase / 2-oxoglutarate reductase: serA (CPELA_06325).
- D-Fructose 6-phosphate <=> D-Fructose 1,6-bisphosphate. Diphosphate + D-Fructose 6-phosphate <=> Orthophosphate + D-Fructose 1,6-bisphosphate (R00764, EC 2.7.1.90). Catalysed by ATP-dependent phosphofructokinase / diphosphate-dependent phosphofructokinase: pfkA.
- D-Ribose 5-phosphate <=> 5-Phospho-alpha-D-ribose 1-diphosphate. ATP + D-Ribose 5-phosphate <=> AMP + 5-Phospho-alpha-D-ribose 1-diphosphate (R01049, EC 2.7.6.1). Catalysed by ribose-phosphate pyrophosphokinase: prs (CPELA_07355).
- L-Serine <=> O-Acetyl-L-serine. L-Serine + Acetyl-CoA <=> O-Acetyl-L-serine + CoA (R00586, EC 2.3.1.30). Catalysed by serine O-acetyltransferase: cysE (CPELA_02270).
- Hydrogen sulfide + O-Acetyl-L-serine <=> Acetate + L-Cysteine. O-Acetyl-L-serine + Hydrogen sulfide <=> L-Cysteine + Acetate (R00897, EC 2.5.1.47). Catalysed by cysteine synthase: cysK (CPELA_02275).
- L-Serine <=> 5,10-Methylenetetrahydromethanopterin. L-Serine + 5,6,7,8-Tetrahydromethanopterin <=> 5,10-Methylenetetrahydromethanopterin + Glycine + H2O (R09099, EC 2.1.2.1). Catalysed by glycine hydroxymethyltransferase: glyA1.
- 2-Phospho-D-glycerate <=> 3-Phospho-D-glycerate (R01518, EC 5.4.2.11). Catalysed by 2,3-bisphosphoglycerate-dependent phosphoglycerate mutase: gpmA (CPELA_09975).
- alpha-D-Glucose 6-phosphate <=> beta-D-Fructose 6-phosphate (R02740, EC 5.3.1.9). Catalysed by glucose-6-phosphate isomerase: pgi.
- Phenol <=> Catechol. Phenol + Oxygen + NADPH + H+ <=> Catechol + NADP+ + H2O (R00815, EC 1.14.13.7). Catalysed by phenol 2-monooxygenase (NADPH): pcpB (CPELA_07985).
- 3-Cresol <=> 2,3-Dihydroxytoluene. 3-Cresol + Oxygen + NADPH + H+ <=> 2,3-Dihydroxytoluene + NADP+ + H2O (R03566, EC 1.14.13.7). Catalysed by phenol 2-monooxygenase (NADPH): pcpB.
- D-Gluconic acid <=> 6-Phospho-D-gluconate. ATP + D-Gluconic acid <=> ADP + 6-Phospho-D-gluconate (R01737, EC 2.7.1.12). Catalysed by gluconokinase: gntK (CPELA_10745).
- L-Aspartate 4-semialdehyde <=> (2S,4S)-4-Hydroxy-2,3,4,5-tetrahydrodipicolinate. L-Aspartate 4-semialdehyde + Pyruvate <=> (2S,4S)-4-Hydroxy-2,3,4,5-tetrahydrodipicolinate + H2O (R10147, EC 4.3.3.7). Catalysed by 4-hydroxy-tetrahydrodipicolinate synthase: dapA1 (CPELA_04555), dapA2 (CPELA_09245).
- 2-Oxohept-3-enedioate <=> 2,4-Dihydroxyhept-2-enedioate. 2-Oxohept-3-enedioate + H2O <=> 2,4-Dihydroxyhept-2-enedioate (R04132, EC 4.2.1.-). Catalysed by 2-oxo-hept-3-ene-1,7-dioate hydratase: mhpD (CPELA_08015).
- Ammonia <=> L-Glutamine. ATP + L-Glutamate + Ammonia <=> ADP + Orthophosphate + L-Glutamine (R00253, EC 6.3.1.2). Catalysed by glutamine synthetase: glnA1 (CPELA_03350), glnA2 (CPELA_03555).
- 3'-Phosphoadenylyl sulfate <=> Adenylyl sulfate. 3'-Phosphoadenylyl sulfate + H2O <=> Adenylyl sulfate + Orthophosphate (R00508, EC 3.1.3.7). Catalysed by 3'(2'), 5'-bisphosphate nucleotidase: cysQ (CPELA_07745); bifunctional oligoribonuclease and PAP phosphatase NrnA: nrnA (CPELA_04500).
- O-Succinyl-L-homoserine + Hydrogen sulfide <=> L-Homocysteine + Succinate (R01288, EC 2.5.1.48). Catalysed by cystathionine gamma-synthase: metB (CPELA_02665).
- Thiosulfate <=> Sulfite. Thiosulfate + Cyanide ion <=> Sulfite + Thiocyanate (R01931, EC 2.8.1.1). Catalysed by thiosulfate/3-mercaptopyruvate sulfurtransferase: sseA1 (CPELA_01335), sseA2 (CPELA_08540).
- D-Glucose 1-phosphate <=> UDP-glucose. UTP + D-Glucose 1-phosphate <=> Diphosphate + UDP-glucose (R00289, EC 2.7.7.9). Catalysed by UTP--glucose-1-phosphate uridylyltransferase: gtaB (CPELA_07555).
- UDP-glucose <=> UDP-glucuronate. UDP-glucose + H2O + 2 NAD+ <=> UDP-glucuronate + 2 NADH + 2 H+ (R00286, EC 1.1.1.22). Catalysed by UDPglucose 6-dehydrogenase: tuaD (CPELA_01150).
- O-Phospho-L-serine <=> L-Serine. O-Phospho-L-serine + H2O <=> L-Serine + Orthophosphate (R00582, EC 3.1.3.3). Catalysed by phosphoserine phosphatase: serB1 (CPELA_02460).
- D-Fructose 1-phosphate <=> Glycerone phosphate. D-Fructose 1-phosphate <=> Glycerone phosphate + D-Glyceraldehyde (R02568, EC 4.1.2.13). Catalysed by fructose-bisphosphate aldolase, class II: fba.
- alpha-D-Glucose <=> beta-D-Glucose (R01602, EC 5.1.3.3). Catalysed by aldose 1-epimerase: galM (CPELA_06835).
- beta-D-Glucose <=> beta-D-Glucose 6-phosphate. ATP + beta-D-Glucose <=> ADP + beta-D-Glucose 6-phosphate (R01600, EC 2.7.1.2). Catalysed by glucokinase: glkA (CPELA_03690), nagK (CPELA_09215).
- beta-D-Glucose <=> beta-D-Glucose 6-phosphate. Polyphosphate + beta-D-Glucose <=> Polyphosphate + beta-D-Glucose 6-phosphate (R02187, EC 2.7.1.63). Catalysed by polyphosphate glucokinase: ppgK (CPELA_04795).
- alpha-D-Glucose <=> alpha-D-Glucose 6-phosphate. ATP + alpha-D-Glucose <=> ADP + alpha-D-Glucose 6-phosphate (R01786, EC 2.7.1.2). Catalysed by glucokinase: glkA, nagK.
- alpha-D-Glucose <=> alpha-D-Glucose 6-phosphate. Polyphosphate + alpha-D-Glucose <=> Polyphosphate + alpha-D-Glucose 6-phosphate (R02189, EC 2.7.1.63). Catalysed by polyphosphate glucokinase: ppgK.
- D-Glucose 1-phosphate <=> alpha-D-Glucose 6-phosphate (R00959, EC 5.4.2.2). Catalysed by phosphoglucomutase: pgm (CPELA_02335).
- Benzoyl phosphate <=> Benzoate. Benzoyl phosphate + H2O <=> Benzoate + Orthophosphate (R01421, EC 3.6.1.7). Catalysed by acylphosphatase: acyP (CPELA_04105).
- L-Homoserine <=> O-Phospho-L-homoserine. ATP + L-Homoserine <=> ADP + O-Phospho-L-homoserine (R01771, EC 2.7.1.39). Catalysed by homoserine kinase: thrB (CPELA_06710).
- O-Phospho-L-homoserine <=> L-Threonine. O-Phospho-L-homoserine + H2O <=> L-Threonine + Orthophosphate (R01466, EC 4.2.3.1). Catalysed by threonine synthase: thrC (CPELA_03370).
- L-Homoserine <=> L-Aspartate 4-semialdehyde. L-Homoserine + NAD+ <=> L-Aspartate 4-semialdehyde + NADH + H+ (R01773, EC 1.1.1.3). Catalysed by homoserine dehydrogenase: hom (CPELA_06715).
- L-Homoserine <=> L-Aspartate 4-semialdehyde. L-Homoserine + NADP+ <=> L-Aspartate 4-semialdehyde + NADPH + H+ (R01775, EC 1.1.1.3). Catalysed by homoserine dehydrogenase: hom.
- L-Homoserine <=> O-Succinyl-L-homoserine. Succinyl-CoA + L-Homoserine <=> CoA + O-Succinyl-L-homoserine (R01777, EC 2.3.1.46). Catalysed by homoserine O-acetyltransferase/O-succinyltransferase: metX (CPELA_08725).
- (S)-Lactate <=> Pyruvate. (S)-Lactate + NAD+ <=> Pyruvate + NADH + H+ (R00703, EC 1.1.1.27). Catalysed by L-lactate dehydrogenase: ldhA (CPELA_00795), ldh (CPELA_09770).
- N-Succinyl-LL-2,6-diaminoheptanedioate <=> LL-2,6-Diaminoheptanedioate. N-Succinyl-LL-2,6-diaminoheptanedioate + H2O <=> Succinate + LL-2,6-Diaminoheptanedioate (R02734, EC 3.5.1.18). Catalysed by succinyl-diaminopimelate desuccinylase: dapE3 (CPELA_06990).
- LL-2,6-Diaminoheptanedioate <=> meso-2,6-Diaminoheptanedioate (R02735, EC 5.1.1.7). Catalysed by diaminopimelate epimerase: dapF (CPELA_04645).
- meso-2,6-Diaminoheptanedioate <=> L-Lysine. meso-2,6-Diaminoheptanedioate <=> L-Lysine + CO2 (R00451, EC 4.1.1.20). Catalysed by diaminopimelate decarboxylase: lysA1 (CPELA_03230), lysA2 (CPELA_06720).
- D-Fructose <=> D-Fructose 1-phosphate. Protein N(pi)-phospho-L-histidine + D-Fructose <=> Protein histidine + D-Fructose 1-phosphate (R03232, EC 2.7.1.202). Catalysed by fructose PTS system EIIBC or EIIC component: fruA (CPELA_04675).
- D-Allose 6-phosphate <=> D-Allulose 6-phosphate (R09030, EC 5.3.1.6). Catalysed by ribose 5-phosphate isomerase B: rpiB.
- O-Phospho-L-serine <=> 3-Phosphonooxypyruvate. O-Phospho-L-serine + 2-Oxoglutarate <=> 3-Phosphonooxypyruvate + L-Glutamate (R04173, EC 2.6.1.52). Catalysed by phosphoserine aminotransferase: serC (CPELA_07845).
- 2,3,4,5-Tetrahydrodipicolinate <=> (2S,4S)-4-Hydroxy-2,3,4,5-tetrahydrodipicolinate. 2,3,4,5-Tetrahydrodipicolinate + NAD+ + H2O <=> (2S,4S)-4-Hydroxy-2,3,4,5-tetrahydrodipicolinate + NADH + H+ (R04198, EC 1.17.1.8). Catalysed by 4-hydroxy-tetrahydrodipicolinate reductase: dapB (CPELA_04545).
- 2,3,4,5-Tetrahydrodipicolinate <=> (2S,4S)-4-Hydroxy-2,3,4,5-tetrahydrodipicolinate. 2,3,4,5-Tetrahydrodipicolinate + NADP+ + H2O <=> (2S,4S)-4-Hydroxy-2,3,4,5-tetrahydrodipicolinate + NADPH + H+ (R04199, EC 1.17.1.8). Catalysed by 4-hydroxy-tetrahydrodipicolinate reductase: dapB.
- 2,3,4,5-Tetrahydrodipicolinate <=> N-Succinyl-2-L-amino-6-oxoheptanedioate. Succinyl-CoA + 2,3,4,5-Tetrahydrodipicolinate + H2O <=> CoA + N-Succinyl-2-L-amino-6-oxoheptanedioate (R04365, EC 2.3.1.117). Catalysed by 2,3,4,5-tetrahydropyridine-2,6-dicarboxylate N-succinyltransferase: dapD1 (CPELA_06995), dapD2 (CPELA_07005).
- N-Succinyl-LL-2,6-diaminoheptanedioate <=> N-Succinyl-2-L-amino-6-oxoheptanedioate. N-Succinyl-LL-2,6-diaminoheptanedioate + 2-Oxoglutarate <=> N-Succinyl-2-L-amino-6-oxoheptanedioate + L-Glutamate (R04475, EC 2.6.1.17). Catalysed by acetylornithine/N-succinyldiaminopimelate aminotransferase: argD (CPELA_06030); N-succinyldiaminopimelate aminotransferase: dapC (CPELA_07915).
- 2,4-Diamino-6-nitrotoluene <=> 2,4-Diamino-6-hydroxylaminotoluene (R08034, EC 1.12.99.6). Catalysed by hydrogenase large subunit: hyaB (CPELA_10895); hydrogenase small subunit: hoxS (CPELA_10890).
- Methanesulfonic acid <=> Sulfite. Methanesulfonic acid + Reduced FMN + Oxygen <=> FMN + Sulfite + H2O + Formaldehyde (R10206, EC 1.14.14.34, 1.14.14.5). Catalysed by FMN reductase: ssuE (CPELA_00340), CPELA_05030.
- 2-Aminoethylphosphonate <=> Phosphonoacetaldehyde. 2-Aminoethylphosphonate + Oxygen + H2O <=> Phosphonoacetaldehyde + Ammonia + Hydrogen peroxide (R13389, EC 1.5.3.27). Catalysed by 2-(methylaminoethyl)phosphonate oxidase: CPELA_09170.
- Guanidine <=> Carboxyguanidine. ATP + Guanidine + HCO3- <=> ADP + Orthophosphate + Carboxyguanidine (R13626, EC 6.3.4.26). Catalysed by urea/guanidine carboxylase: kipI (CPELA_09305).

## Modules complete in this genome
- Pentose phosphate pathway (Pentose phosphate cycle) (M00004)
- Pentose phosphate pathway, oxidative phase, glucose-6P => ribulose-5P (M00006)
- Pentose phosphate pathway, non-oxidative phase, fructose-6P => ribose-5P (M00007)
- Phosphate acetyltransferase-acetate kinase pathway, acetyl-CoA => acetate (M00579)
